125 (SBRG/bigg_models): Exchange and demand reactions
Organism: an organism or community that the file does not name
343 reactions.

Boundary reactions, extracellular, leaves the system: Hydrogen cyanide; Cyanate; Superoxide anion; octadecanoate (n-C18:0); 2',3'-Cyclic AMP; 2',3'-Cyclic CMP; 2',3'-Cyclic GMP; Cytosine; Cu+; 1,5-Diaminopentane; (R)-Propane-1,2-diol; (S)-Propane-1,2-diol; 1,4-alpha-D-glucan; 2',3'-Cyclic UMP; 2,3-diaminopropionate; meso-2,6-Diaminoheptanedioate; 2-Dehydro-3-deoxy-D-gluconate; 3,4-Dihydroxyphenylacetaldehyde; 3'-AMP; 3'-cmp; 3'-GMP; 3-hydroxycinnamic acid; 3-Hydroxypropanoate; 3-(3-hydroxy-phenyl)propionate; 3'-UMP; 4-Aminobutanoate; 4-Hydroxyphenylacetaldehyde; 5-Dehydro-D-gluconate; 5-Methylthio-D-ribose; L-alanine-D-glutamate; L-alanine-D-glutamate-meso-2,6-diaminoheptanedioate; L-alanine-D-glutamate-meso-2,6-diaminoheptanedioate-D-alanine; L-alanine-L-glutamate; Acetate; Acetoacetate; Acetaldehyde; N-Acetyl-D-galactosamine; N-Acetyl-D-galactosamine 1-phosphate; N-Acetyl-D-glucosamine; N-Acetyl-D-glucosamine 1-phosphate; N-Acetyl-D-mannosamine; N-Acetylmuramate; N-Acetylneuraminate; 4-Amino-4-deoxy-L-arabinose modified core oligosaccharide lipid A; O-Acetyl-L-serine; Adenine; Adenosine; Adenosylcobalamin; silver; Agmatine; 2-Oxoglutarate; beta-Alanine; D-Alanine; L-Alanine; D-Alanyl-D-alanine; D-Allose; Allantoin; AMP; N-Acetyl-D-glucosamine(anhydrous)N-Acetylmuramic acid; L-Arabinose; Arbutin; aerobactin minus Fe3; Aerobactin; L-Arginine; L-Ascorbate; L-Asparagine; arsenite; L-Aspartate; Biotin; Butyrate (n-C4:0); butanesulfonate; Cobinamide; Cob(I)alamin; Cadmium; Cys-Gly; Choline; N,N'-diacetylchitobiose; Citrate; Chloramphenicol; CMP; core oligosaccharide lipid A; core oligosaccharide lipid A diphosphate; coprogen; coprogen unloaded (no Fe(III)); L-Carnitine; D-Carnitine; D-Cysteine; L-Cysteine; Cytidine; Deoxyadenosine; dAMP; Decanoate (n-C10:0); dCMP; Deoxycytidine; Dodecanoate (n-C12:0); dGMP; Deoxyguanosine; Dihydroxyacetone; dIMP; Deoxyinosine; Dimethyl sulfide; Dimethyl sulfoxide; Dopamine; doxorubicin; dTMP; dUMP; Deoxyuridine; (enterobacterial common antigen)x4 core oligosaccharide lipid A; phosphoethanolamine KDO(2)-lipid (A); Enterochelin; Ethanolamine; ethanesulfonate; Ethanol; D-Fructose 6-phosphate; Formaldehyde; Fe(III)dicitrate; ferric 2,3-dihydroxybenzoylserine; Fe(III)hydroxamate; Fe(III)hydoxamate, unloaded; Ferrichrome; Ferrichrome minus Fe(III); Fe-enterobactin; ferroxamine; ferroxamine minus Fe(3); Formate; D-Fructose; fructoselysine; D-Fructuronate; L-Fucose; Fumarate; fusidic acid; D-Glucose 1-phosphate; sn-Glycero-3-phosphocholine; sn-Glycero-3-phosphoethanolamine; Glycerophosphoglycerol; sn-Glycero-3-phospho-1-inositol; Glycerophosphoserine; D-Glucose 6-phosphate; D-Galactose; beta D-Galactose; alpha-D-Galactose 1-phosphate; D-Galactarate; D-Galactonate; L-Galactonate; Galactitol; D-Galacturonate; D-Glucosamine; D-Glucosamine 6-phosphate; gamma-butyrobetaine; GDP.
Boundary reactions, extracellular, leaves the system: D-Gluconate; D-Glucarate; D-Glucuronate; D-Glucuronate 1-phosphate; L-Glutamine; L-Glutamate; Glycine; D-Glyceraldehyde; Glycine betaine; Glycerol; (R)-Glycerate; Glycerol 2-phosphate; Glycerol 3-phosphate; Glycolate; GMP; Guanosine; Oxidized glutathione; Reduced glutathione; GTP; Guanine; H2; Hydrogen peroxide; Hydrogen sulfide; hepta-acylated core oligosaccharide lipid A (E. coli); hepta-acylated KDO(2)-lipid (A); Hexadecanoate (n-C16:0); Hexadecenoate (n-C16:1); Hg2+; L-Histidine; L-Homoserine; Hexanoate (n-C6:0); Hypoxanthine; L-Idonate; L-Isoleucine; IMP; Indole; myo-Inositol; Inosine; Isethionic acid; KDO(2)-lipid IV(A); D-Lactate; L-Lactate; Lactose; L-Leucine; KDO(2)-lipid (A); cold adapted KDO(2)-lipid (A); Lipoate; L-Lysine; L-Lyxose; D-Malate; L-Malate; Maltose; Maltohexaose; Maltopentaose; Maltotriose; Maltotetraose; D-Mannose; D-Mannose 6-phosphate; 2(alpha-D-Mannosyl)-D-glycerate; Melibiose; Methanol; D-Methionine; L-Methionine; L-methionine-R-sulfoxide; L-Methionine Sulfoxide; minocycline; myo-Inositol hexakisphosphate; S-Methyl-L-methionine; D-Mannitol; methanesulfonate; Nitrous oxide; Nicotinate; NMN; Nitric oxide; Nitrite; Nitrate; novobiocin; (O16 antigen)x4 core oligosaccharide lipid A; octadecenoate (n-C18:1); octanoate (n-C8:0); Ornithine; Orotate; Phenylacetaldehyde; Phenethylamine; L-Phenylalanine; Protoheme; (R)-Pantothenate; Propionate (n-C3:0); Propanal; Phenylpropanoate; Phosphonate; L-Proline; L-Prolinylglycine; psicoselysine; O-Phospho-L-serine; Putrescine; Pyridoxamine; Pyridoxal; Pyridoxine; Pyruvate; Quinate; alpha-D-Ribose 5-phosphate; rifampin; D-Ribose; L-Rhamnose; D-Sorbitol; D-Serine; L-Serine; Shikimate; sulfur dioxide; Sulfite; Spermidine; Succinate; Sucrose; sulfoacetate; D-tartrate; L-tartrate; Taurine; Thiocyanate; Thiamin; L-Threonine; L-Threonine O-3-phosphate; Thymine; Thymidine; trimethylamine; Trimethylamine N-oxide; Trehalose; L-Tryptophan; Thiosulfate; tetradecanoate (n-C14:0); tetradecenoate (n-C14:1); tetracycline; Tyramine; L-Tyrosine; Phosphotyrosine; UDP-N-acetyl-D-glucosamine; UDP-N-acetyl-D-galactosamine; UDPglucose; UDPgalactose; UDP-D-glucuronate; UMP; Uracil; Urea; Uridine; L-Valine; Xanthine; Xanthosine 5'-phosphate; Xanthosine; D-Xylose; L-Xylulose.
Boundary reactions, extracellular, leaves the system: 3 Hydroxyphenylacetic acid; 3 Nitrotyramine; 6 Aminopenicillanic acid; 4 Hydroxyphenylacetic acid; Penicillin G; Phenylacetic acid; Salicin; D Galactosamine; Raffinose; O6 antigen x4 core oligosaccharide lipid A; D-Arabinose; 4-Hydroxyphenylacetate.
Boundary reactions, extracellular, both ways: Cu2+; Calcium; Chloride; CO2; Co2+; Fe2+; Fe3+; D-Glucose; H+; H2O; potassium; magnesium; Mn2+; Molybdate; Sodium; Ammonium; nickel; O2; Phosphate; Selenate; selenite; Sulfate; tungstate; Zinc.
Boundary reactions, cytosol, leaves the system: p-Cresol; 5'-deoxyribose; Aminoacetaldehyde; S-Adenosyl-4-methylthio-2-oxobutanoate; (2R,4S)-2-methyl-2,3,3,4-tetrahydroxytetrahydrofuran; Oxamate.
Boundary reactions, periplasm, leaves the system: 2 3 2'3' Tetrakis beta hydroxymyristoyl D glucosaminyl 1 6 beta D glucosamine 1 4' bisphosphate.